Metabolic pathways - Ensifer adhaerens OV14 (part 1 of 10)
KEGG pathway ead01100
Organism: Ensifer adhaerens OV14 (Prokaryotes > Bacteria > Alphaproteobacteria > Ensifer)
Projected from a reference pathway through KEGG orthologs, so not all of it need apply to this organism.
Class: Pathway map

## Fatty acid biosynthesis, elongation (module M00083, complete in this genome)
(1) Acetyl-[acyl-carrier protein] + Malonyl-[acyl-carrier protein] <=> Acetoacetyl-[acp]. Acetyl-[acyl-carrier protein] + Malonyl-[acyl-carrier protein] <=> Acetoacetyl-[acp] + CO2 + Acyl-carrier protein (R04355, EC 2.3.1.179, 2.3.1.41). Catalysed by 3-oxoacyl-[acyl-carrier-protein] synthase I: fabB (OV14_1101); 3-oxoacyl-[acyl-carrier-protein] synthase II: OV14_2165, fabF2 (OV14_3172), OV14_3173, OV14_b0984.
(2) Acetoacetyl-[acp] <=> (3R)-3-Hydroxybutanoyl-[acyl-carrier protein]. (3R)-3-Hydroxybutanoyl-[acyl-carrier protein] + NADP+ <=> Acetoacetyl-[acp] + NADPH + H+ (R04533, EC 1.1.1.100). Catalysed by 3-oxoacyl-[acyl-carrier protein] reductase: OV14_0567, OV14_1271, OV14_1674, OV14_2163, OV14_3728, OV14_a1569, OV14_a1570, fabG2 (OV14_a1785), OV14_a1847, fabG2 (OV14_b0038), OV14_b0047, OV14_b0578, idnO (OV14_b1192).
(3) (3R)-3-Hydroxybutanoyl-[acyl-carrier protein] <=> But-2-enoyl-[acyl-carrier protein]. (3R)-3-Hydroxybutanoyl-[acyl-carrier protein] <=> But-2-enoyl-[acyl-carrier protein] + H2O (R04428, EC 4.2.1.59). Catalysed by 3-hydroxyacyl-[acyl-carrier protein] dehydratase / trans-2-decenoyl-[acyl-carrier protein] isomerase: fabA (OV14_1102); 3-hydroxyacyl-[acyl-carrier-protein] dehydratase: fabZ (OV14_2585), OV14_3174, fabZ (OV14_a0244).
(4) But-2-enoyl-[acyl-carrier protein] <=> Butyryl-[acp]. Butyryl-[acp] + NAD+ <=> But-2-enoyl-[acyl-carrier protein] + NADH + H+ (R04429, EC 1.3.1.9). Catalysed by enoyl-[acyl-carrier protein] reductase I: fabI2 (OV14_1100), fabI3 (OV14_1835), fabI1 (OV14_b0392). Alternatively: Butyryl-[acp] + NADP+ <=> But-2-enoyl-[acyl-carrier protein] + NADPH + H+ (R04430, EC 1.3.1.10). Catalysed by enoyl-[acyl-carrier protein] reductase I: fabI2, fabI3, fabI1.
(5) Butyryl-[acp] + Malonyl-[acyl-carrier protein] <=> 3-Oxohexanoyl-[acp]. Butyryl-[acp] + Malonyl-[acyl-carrier protein] <=> 3-Oxohexanoyl-[acp] + CO2 + Acyl-carrier protein (R04952, EC 2.3.1.179, 2.3.1.41). Catalysed by 3-oxoacyl-[acyl-carrier-protein] synthase I: fabB; 3-oxoacyl-[acyl-carrier-protein] synthase II: OV14_2165, fabF2, OV14_3173, OV14_b0984.
(6) 3-Oxohexanoyl-[acp] <=> (3R)-3-Hydroxyhexanoyl-[acyl-carrier protein]. (3R)-3-Hydroxyhexanoyl-[acyl-carrier protein] + NADP+ <=> 3-Oxohexanoyl-[acp] + NADPH + H+ (R04953, EC 1.1.1.100). Catalysed by 3-oxoacyl-[acyl-carrier protein] reductase: OV14_0567, OV14_1271, OV14_1674, OV14_2163, OV14_3728, OV14_a1569, OV14_a1570, fabG2, OV14_a1847, OV14_b0047, OV14_b0578, idnO.
(7) (3R)-3-Hydroxyhexanoyl-[acyl-carrier protein] <=> trans-Hex-2-enoyl-[acp]. (3R)-3-Hydroxyhexanoyl-[acyl-carrier protein] <=> trans-Hex-2-enoyl-[acp] + H2O (R04954, EC 4.2.1.59). Catalysed by 3-hydroxyacyl-[acyl-carrier protein] dehydratase / trans-2-decenoyl-[acyl-carrier protein] isomerase: fabA; 3-hydroxyacyl-[acyl-carrier-protein] dehydratase: fabZ, OV14_3174.
(8) trans-Hex-2-enoyl-[acp] <=> Hexanoyl-[acp]. Hexanoyl-[acp] + NAD+ <=> trans-Hex-2-enoyl-[acp] + NADH + H+ (R04955, EC 1.3.1.9). Catalysed by enoyl-[acyl-carrier protein] reductase I: fabI2, fabI3, fabI1. Alternatively: Hexanoyl-[acp] + NADP+ <=> trans-Hex-2-enoyl-[acp] + NADPH + H+ (R04956, EC 1.3.1.10). Catalysed by enoyl-[acyl-carrier protein] reductase I: fabI2, fabI3, fabI1.
(9) Hexanoyl-[acp] + Malonyl-[acyl-carrier protein] <=> 3-Oxooctanoyl-[acp]. Hexanoyl-[acp] + Malonyl-[acyl-carrier protein] <=> 3-Oxooctanoyl-[acp] + CO2 + Acyl-carrier protein (R04957, EC 2.3.1.179, 2.3.1.41). Catalysed by 3-oxoacyl-[acyl-carrier-protein] synthase I: fabB; 3-oxoacyl-[acyl-carrier-protein] synthase II: OV14_2165, fabF2, OV14_3173, OV14_b0984.
(10) 3-Oxooctanoyl-[acp] <=> (3R)-3-Hydroxyoctanoyl-[acyl-carrier protein]. (3R)-3-Hydroxyoctanoyl-[acyl-carrier protein] + NADP+ <=> 3-Oxooctanoyl-[acp] + NADPH + H+ (R04536, EC 1.1.1.100). Catalysed by 3-oxoacyl-[acyl-carrier protein] reductase: OV14_0567, OV14_1271, OV14_1674, OV14_2163, OV14_3728, OV14_a1569, OV14_a1570, fabG2, OV14_a1847, OV14_b0047, OV14_b0578, idnO.
(11) (3R)-3-Hydroxyoctanoyl-[acyl-carrier protein] <=> trans-Oct-2-enoyl-[acp]. (3R)-3-Hydroxyoctanoyl-[acyl-carrier protein] <=> trans-Oct-2-enoyl-[acp] + H2O (R04537, EC 4.2.1.59). Catalysed by 3-hydroxyacyl-[acyl-carrier protein] dehydratase / trans-2-decenoyl-[acyl-carrier protein] isomerase: fabA; 3-hydroxyacyl-[acyl-carrier-protein] dehydratase: fabZ, OV14_3174.
(12) trans-Oct-2-enoyl-[acp] <=> Octanoyl-[acp]. Octanoyl-[acp] + NAD+ <=> trans-Oct-2-enoyl-[acp] + NADH + H+ (R04958, EC 1.3.1.9). Catalysed by enoyl-[acyl-carrier protein] reductase I: fabI2, fabI3, fabI1. Alternatively: Octanoyl-[acp] + NADP+ <=> trans-Oct-2-enoyl-[acp] + NADPH + H+ (R04959, EC 1.3.1.10). Catalysed by enoyl-[acyl-carrier protein] reductase I: fabI2, fabI3, fabI1.
(13) Octanoyl-[acp] + Malonyl-[acyl-carrier protein] <=> 3-Oxodecanoyl-[acp]. Octanoyl-[acp] + Malonyl-[acyl-carrier protein] <=> 3-Oxodecanoyl-[acp] + CO2 + Acyl-carrier protein (R04960, EC 2.3.1.179, 2.3.1.41). Catalysed by 3-oxoacyl-[acyl-carrier-protein] synthase I: fabB; 3-oxoacyl-[acyl-carrier-protein] synthase II: OV14_2165, fabF2, OV14_3173, OV14_b0984.
(14) 3-Oxodecanoyl-[acp] <=> (3R)-3-Hydroxydecanoyl-[acyl-carrier protein]. (3R)-3-Hydroxydecanoyl-[acyl-carrier protein] + NADP+ <=> 3-Oxodecanoyl-[acp] + NADPH (R04534, EC 1.1.1.100). Catalysed by 3-oxoacyl-[acyl-carrier protein] reductase: OV14_0567, OV14_1271, OV14_1674, OV14_2163, OV14_3728, OV14_a1569, OV14_a1570, fabG2, OV14_a1847, OV14_b0047, OV14_b0578, idnO.
(15) (3R)-3-Hydroxydecanoyl-[acyl-carrier protein] <=> trans-Dec-2-enoyl-[acp]. (3R)-3-Hydroxydecanoyl-[acyl-carrier protein] <=> trans-Dec-2-enoyl-[acp] + H2O (R04535, EC 4.2.1.59). Catalysed by 3-hydroxyacyl-[acyl-carrier protein] dehydratase / trans-2-decenoyl-[acyl-carrier protein] isomerase: fabA; 3-hydroxyacyl-[acyl-carrier-protein] dehydratase: fabZ, OV14_3174.
(16) trans-Dec-2-enoyl-[acp] <=> Decanoyl-[acp]. Decanoyl-[acp] + NAD+ <=> trans-Dec-2-enoyl-[acp] + NADH + H+ (R04961, EC 1.3.1.9). Catalysed by enoyl-[acyl-carrier protein] reductase I: fabI2, fabI3, fabI1. Alternatively: Decanoyl-[acp] + NADP+ <=> trans-Dec-2-enoyl-[acp] + NADPH + H+ (R04962, EC 1.3.1.10). Catalysed by enoyl-[acyl-carrier protein] reductase I: fabI2, fabI3, fabI1.
(17) Decanoyl-[acp] + Malonyl-[acyl-carrier protein] <=> 3-Oxododecanoyl-[acp]. Decanoyl-[acp] + Malonyl-[acyl-carrier protein] <=> 3-Oxododecanoyl-[acp] + CO2 + Acyl-carrier protein (R04963, EC 2.3.1.179, 2.3.1.41). Catalysed by 3-oxoacyl-[acyl-carrier-protein] synthase I: fabB; 3-oxoacyl-[acyl-carrier-protein] synthase II: OV14_2165, fabF2, OV14_3173, OV14_b0984.
(18) 3-Oxododecanoyl-[acp] <=> (3R)-3-Hydroxydodecanoyl-[acyl-carrier protein]. (3R)-3-Hydroxydodecanoyl-[acyl-carrier protein] + NADP+ <=> 3-Oxododecanoyl-[acp] + NADPH + H+ (R04964, EC 1.1.1.100). Catalysed by 3-oxoacyl-[acyl-carrier protein] reductase: OV14_0567, OV14_1271, OV14_1674, OV14_2163, OV14_3728, OV14_a1569, OV14_a1570, fabG2, OV14_a1847, OV14_b0047, OV14_b0578, idnO.
(19) (3R)-3-Hydroxydodecanoyl-[acyl-carrier protein] <=> trans-Dodec-2-enoyl-[acp]. (3R)-3-Hydroxydodecanoyl-[acyl-carrier protein] <=> trans-Dodec-2-enoyl-[acp] + H2O (R04965, EC 4.2.1.59). Catalysed by 3-hydroxyacyl-[acyl-carrier protein] dehydratase / trans-2-decenoyl-[acyl-carrier protein] isomerase: fabA; 3-hydroxyacyl-[acyl-carrier-protein] dehydratase: fabZ, OV14_3174.
(20) trans-Dodec-2-enoyl-[acp] <=> Dodecanoyl-[acyl-carrier protein]. Dodecanoyl-[acyl-carrier protein] + NAD+ <=> trans-Dodec-2-enoyl-[acp] + NADH + H+ (R04724, EC 1.3.1.9). Catalysed by enoyl-[acyl-carrier protein] reductase I: fabI2, fabI3, fabI1. Alternatively: Dodecanoyl-[acyl-carrier protein] + NADP+ <=> trans-Dodec-2-enoyl-[acp] + NADPH + H+ (R04725, EC 1.3.1.10). Catalysed by enoyl-[acyl-carrier protein] reductase I: fabI2, fabI3, fabI1.
(21) Dodecanoyl-[acyl-carrier protein] + Malonyl-[acyl-carrier protein] <=> 3-Oxotetradecanoyl-[acp]. Dodecanoyl-[acyl-carrier protein] + Malonyl-[acyl-carrier protein] <=> 3-Oxotetradecanoyl-[acp] + CO2 + Acyl-carrier protein (R04726, EC 2.3.1.179, 2.3.1.41). Catalysed by 3-oxoacyl-[acyl-carrier-protein] synthase I: fabB; 3-oxoacyl-[acyl-carrier-protein] synthase II: OV14_2165, fabF2, OV14_3173, OV14_b0984.
(22) 3-Oxotetradecanoyl-[acp] <=> (3R)-3-Hydroxytetradecanoyl-[acyl-carrier protein]. (3R)-3-Hydroxytetradecanoyl-[acyl-carrier protein] + NADP+ <=> 3-Oxotetradecanoyl-[acp] + NADPH + H+ (R04566, EC 1.1.1.100). Catalysed by 3-oxoacyl-[acyl-carrier protein] reductase: OV14_0567, OV14_1271, OV14_1674, OV14_2163, OV14_3728, OV14_a1569, OV14_a1570, fabG2, OV14_a1847, OV14_b0047, OV14_b0578, idnO.
(23) (3R)-3-Hydroxytetradecanoyl-[acyl-carrier protein] <=> trans-Tetradec-2-enoyl-[acp]. (3R)-3-Hydroxytetradecanoyl-[acyl-carrier protein] <=> trans-Tetradec-2-enoyl-[acp] + H2O (R04568, EC 4.2.1.59). Catalysed by 3-hydroxyacyl-[acyl-carrier protein] dehydratase / trans-2-decenoyl-[acyl-carrier protein] isomerase: fabA; 3-hydroxyacyl-[acyl-carrier-protein] dehydratase: fabZ, OV14_3174.
(24) trans-Tetradec-2-enoyl-[acp] <=> Tetradecanoyl-[acp]. Tetradecanoyl-[acp] + NAD+ <=> trans-Tetradec-2-enoyl-[acp] + NADH + H+ (R04966, EC 1.3.1.9). Catalysed by enoyl-[acyl-carrier protein] reductase I: fabI2, fabI3, fabI1. Alternatively: Tetradecanoyl-[acp] + NADP+ <=> trans-Tetradec-2-enoyl-[acp] + NADPH + H+ (R04967, EC 1.3.1.10). Catalysed by enoyl-[acyl-carrier protein] reductase I: fabI2, fabI3, fabI1.
(25) Tetradecanoyl-[acp] + Malonyl-[acyl-carrier protein] <=> 3-Oxohexadecanoyl-[acp]. Tetradecanoyl-[acp] + Malonyl-[acyl-carrier protein] <=> 3-Oxohexadecanoyl-[acp] + CO2 + Acyl-carrier protein (R04968, EC 2.3.1.179, 2.3.1.41). Catalysed by 3-oxoacyl-[acyl-carrier-protein] synthase I: fabB; 3-oxoacyl-[acyl-carrier-protein] synthase II: OV14_2165, fabF2, OV14_3173, OV14_b0984.
(26) 3-Oxohexadecanoyl-[acp] <=> (3R)-3-Hydroxypalmitoyl-[acyl-carrier protein]. (3R)-3-Hydroxypalmitoyl-[acyl-carrier protein] + NADP+ <=> 3-Oxohexadecanoyl-[acp] + NADPH + H+ (R04543, EC 1.1.1.100). Catalysed by 3-oxoacyl-[acyl-carrier protein] reductase: OV14_0567, OV14_1271, OV14_1674, OV14_2163, OV14_3728, OV14_a1569, OV14_a1570, fabG2, OV14_a1847, OV14_b0047, OV14_b0578, idnO.
(27) (3R)-3-Hydroxypalmitoyl-[acyl-carrier protein] <=> trans-Hexadec-2-enoyl-[acp]. (3R)-3-Hydroxypalmitoyl-[acyl-carrier protein] <=> trans-Hexadec-2-enoyl-[acp] + H2O (R04544, EC 4.2.1.59). Catalysed by 3-hydroxyacyl-[acyl-carrier protein] dehydratase / trans-2-decenoyl-[acyl-carrier protein] isomerase: fabA; 3-hydroxyacyl-[acyl-carrier-protein] dehydratase: fabZ, OV14_3174.
(28) trans-Hexadec-2-enoyl-[acp] <=> Hexadecanoyl-[acp]. Hexadecanoyl-[acp] + NAD+ <=> trans-Hexadec-2-enoyl-[acp] + NADH + H+ (R04969, EC 1.3.1.9). Catalysed by enoyl-[acyl-carrier protein] reductase I: fabI2, fabI3, fabI1. Alternatively: Hexadecanoyl-[acp] + NADP+ <=> trans-Hexadec-2-enoyl-[acp] + NADPH + H+ (R04970, EC 1.3.1.10). Catalysed by enoyl-[acyl-carrier protein] reductase I: fabI2, fabI3, fabI1.

## Tetrahydrofolate biosynthesis, GTP => THF (module M00126, complete in this genome)
(1) GTP <=> Formamidopyrimidine nucleoside triphosphate. GTP + H2O <=> Formamidopyrimidine nucleoside triphosphate (R00428, EC 3.5.4.16). Catalysed by GTP cyclohydrolase IA: folE (OV14_2479).
(2) Formamidopyrimidine nucleoside triphosphate <=> 2,5-Diaminopyrimidine nucleoside triphosphate. Formamidopyrimidine nucleoside triphosphate + H2O <=> 2,5-Diaminopyrimidine nucleoside triphosphate + Formate (R05046, EC 3.5.4.16). Catalysed by GTP cyclohydrolase IA: folE.
(3) 2,5-Diaminopyrimidine nucleoside triphosphate <=> 2,5-Diamino-6-(5'-triphosphoryl-3',4'-trihydroxy-2'-oxopentyl)-amino-4-oxopyrimidine (R05048, EC 3.5.4.16). Catalysed by GTP cyclohydrolase IA: folE.
(4) 2,5-Diamino-6-(5'-triphosphoryl-3',4'-trihydroxy-2'-oxopentyl)-amino-4-oxopyrimidine <=> 7,8-Dihydroneopterin 3'-triphosphate. 7,8-Dihydroneopterin 3'-triphosphate + H2O <=> 2,5-Diamino-6-(5'-triphosphoryl-3',4'-trihydroxy-2'-oxopentyl)-amino-4-oxopyrimidine (R04639, EC 3.5.4.16). Catalysed by GTP cyclohydrolase IA: folE.
(5) 7,8-Dihydroneopterin 3'-triphosphate <=> Dihydroneopterin phosphate. Reaction R04638. No gene is listed for this step.
(6) Dihydroneopterin phosphate <=> 7,8-Dihydroneopterin. Reaction R04621. No gene is listed for this step.
- Alternative to steps 5-6: 7,8-Dihydroneopterin 3'-triphosphate <=> 7,8-Dihydroneopterin. 7,8-Dihydroneopterin 3'-triphosphate + 3 H2O <=> 7,8-Dihydroneopterin + 3 Orthophosphate (R04620, EC 3.1.3.1). Catalysed by alkaline phosphatase D: OV14_0652.
(7) 7,8-Dihydroneopterin <=> 6-(Hydroxymethyl)-7,8-dihydropterin. 7,8-Dihydroneopterin <=> Glycolaldehyde + 6-(Hydroxymethyl)-7,8-dihydropterin (R03504, EC 4.1.2.25). Catalysed by 7,8-dihydroneopterin aldolase/epimerase/oxygenase: folB (OV14_2989).
(8) 6-(Hydroxymethyl)-7,8-dihydropterin <=> 6-Hydroxymethyl-7,8-dihydropterin diphosphate. ATP + 6-(Hydroxymethyl)-7,8-dihydropterin <=> AMP + 6-Hydroxymethyl-7,8-dihydropterin diphosphate (R03503, EC 2.7.6.3). Catalysed by 2-amino-4-hydroxy-6-hydroxymethyldihydropteridine diphosphokinase: folK (OV14_2988).
(9) From the product of step 7: 6-(Hydroxymethyl)-7,8-dihydropterin <=> Dihydropteroate. 6-(Hydroxymethyl)-7,8-dihydropterin + 4-Aminobenzoate <=> Dihydropteroate + H2O (R03066, EC 2.5.1.15). Catalysed by dihydropteroate synthase: folP (OV14_2990).
(10) From the product of step 8: 6-Hydroxymethyl-7,8-dihydropterin diphosphate <=> Dihydropteroate. 6-Hydroxymethyl-7,8-dihydropterin diphosphate + 4-Aminobenzoate <=> Diphosphate + Dihydropteroate (R03067, EC 2.5.1.15). Catalysed by dihydropteroate synthase: folP.
(11) Dihydropteroate <=> Dihydrofolate. ATP + Dihydropteroate + L-Glutamate <=> ADP + Orthophosphate + Dihydrofolate (R02237, EC 6.3.2.12, 6.3.2.17). Catalysed by dihydrofolate synthase / folylpolyglutamate synthase: folC (OV14_0910).
(12) Dihydrofolate <=> Tetrahydrofolate. Tetrahydrofolate + NAD+ <=> Dihydrofolate + NADH + H+ (R00936, EC 1.5.1.3). Catalysed by dihydrofolate reductase: folA (OV14_3525). Alternatively: Tetrahydrofolate + NADP+ <=> Dihydrofolate + NADPH + H+ (R00939, EC 1.5.1.3). Catalysed by dihydrofolate reductase: folA.

## Pentose phosphate pathway (Pentose phosphate cycle) (module M00004, complete in this genome)
(1) beta-D-Glucose 6-phosphate <=> D-Glucono-1,5-lactone 6-phosphate. beta-D-Glucose 6-phosphate + NADP+ <=> D-Glucono-1,5-lactone 6-phosphate + NADPH + H+ (R02736, EC 1.1.1.363, 1.1.1.49). Catalysed by glucose-6-phosphate 1-dehydrogenase: OV14_1618. Alternatively: beta-D-Glucose 6-phosphate + NAD+ <=> D-Glucono-1,5-lactone 6-phosphate + NADH + H+ (R10907, EC 1.1.1.363). Catalysed by glucose-6-phosphate 1-dehydrogenase: OV14_1618.
(2) D-Glucono-1,5-lactone 6-phosphate <=> 6-Phospho-D-gluconate. D-Glucono-1,5-lactone 6-phosphate + H2O <=> 6-Phospho-D-gluconate (R02035, EC 3.1.1.31). Catalysed by 6-phosphogluconolactonase: OV14_1617.
(3) 6-Phospho-D-gluconate <=> D-Ribulose 5-phosphate. 6-Phospho-D-gluconate + NADP+ <=> D-Ribulose 5-phosphate + CO2 + NADPH + H+ (R01528, EC 1.1.1.44). Catalysed by 6-phosphogluconate dehydrogenase: OV14_3154. Alternatively: 6-Phospho-D-gluconate + NAD+ <=> D-Ribulose 5-phosphate + CO2 + NADH + H+ (R10221, EC 1.1.1.343). Catalysed by 6-phosphogluconate dehydrogenase: OV14_3154.
(4) D-Ribulose 5-phosphate <=> D-Xylulose 5-phosphate (R01529, EC 5.1.3.1). Catalysed by ribulose-phosphate 3-epimerase: rpe (OV14_2937).
(5) From the product of step 3: D-Ribulose 5-phosphate <=> D-Ribose 5-phosphate. D-Ribose 5-phosphate <=> D-Ribulose 5-phosphate (R01056, EC 5.3.1.6). Catalysed by ribose 5-phosphate isomerase A: rpiA (OV14_3044).
(6) D-Ribose 5-phosphate + D-Xylulose 5-phosphate <=> Sedoheptulose 7-phosphate + D-Glyceraldehyde 3-phosphate. Sedoheptulose 7-phosphate + D-Glyceraldehyde 3-phosphate <=> D-Ribose 5-phosphate + D-Xylulose 5-phosphate (R01641, EC 2.2.1.1). Catalysed by transketolase: OV14_0247, OV14_a1401, OV14_a1402, OV14_b1224, OV14_b1225.
(7) Sedoheptulose 7-phosphate + D-Glyceraldehyde 3-phosphate <=> D-Erythrose 4-phosphate + D-Fructose 6-phosphate (R08575, EC 2.2.1.2). Catalysed by transaldolase: OV14_0608.
(8) D-Erythrose 4-phosphate + D-Xylulose 5-phosphate <=> D-Fructose 6-phosphate + D-Glyceraldehyde 3-phosphate. D-Fructose 6-phosphate + D-Glyceraldehyde 3-phosphate <=> D-Erythrose 4-phosphate + D-Xylulose 5-phosphate (R01067, EC 2.2.1.1). Catalysed by transketolase: OV14_0247, OV14_a1401, OV14_a1402, OV14_b1224, OV14_b1225.
(9) D-Fructose 6-phosphate <=> alpha-D-Glucose 6-phosphate. alpha-D-Glucose 6-phosphate <=> D-Fructose 6-phosphate (R13199, EC 5.3.1.9). Catalysed by glucose-6-phosphate isomerase: pgi (OV14_1408).
(10) alpha-D-Glucose 6-phosphate <=> beta-D-Glucose 6-phosphate (R02739, EC 5.3.1.9). Catalysed by glucose-6-phosphate isomerase: pgi.

## Citrate cycle (TCA cycle, Krebs cycle) (module M00009, complete in this genome)
(1) Acetyl-CoA + Oxaloacetate <=> Citrate. Citrate + CoA <=> Acetyl-CoA + H2O + Oxaloacetate (R00351, EC 2.3.3.1). Catalysed by citrate synthase: gltA (OV14_2589), OV14_b0008, gltA (OV14_b0009).
(2) Citrate <=> Isocitrate. Citrate <=> cis-Aconitate + H2O (R01325, EC 4.2.1.3). Catalysed by aconitate hydratase: acnA (OV14_0748). Then: Isocitrate <=> cis-Aconitate + H2O (R01900, EC 4.2.1.3). Catalysed by aconitate hydratase: acnA. Alternatively: Citrate <=> Isocitrate (R01324, EC 4.2.1.3). Catalysed by aconitate hydratase: acnA.
(3) Isocitrate <=> 2-Oxoglutarate. Isocitrate + NADP+ <=> Oxalosuccinate + NADPH + H+ (R01899, EC 1.1.1.42). Catalysed by isocitrate dehydrogenase: icd (OV14_2971). Then: Oxalosuccinate <=> 2-Oxoglutarate + CO2 (R00268, EC 1.1.1.42). Catalysed by isocitrate dehydrogenase: icd. Alternatively: Isocitrate + NADP+ <=> 2-Oxoglutarate + CO2 + NADPH + H+ (R00267, EC 1.1.1.42). Catalysed by isocitrate dehydrogenase: icd.
(4) 2-Oxoglutarate + Enzyme N6-(lipoyl)lysine => [Dihydrolipoyllysine-residue succinyltransferase] S-succinyldihydrolipoyllysine. 2-Oxoglutarate + Thiamin diphosphate <=> 3-Carboxy-1-hydroxypropyl-ThPP + CO2 (R00621, EC 1.2.4.2). Catalysed by 2-oxoglutarate dehydrogenase E1 component: sucA (OV14_0621). Then: 3-Carboxy-1-hydroxypropyl-ThPP + Enzyme N6-(lipoyl)lysine <=> [Dihydrolipoyllysine-residue succinyltransferase] S-succinyldihydrolipoyllysine + Thiamin diphosphate (R03316, EC 1.2.4.2). Catalysed by 2-oxoglutarate dehydrogenase E1 component: sucA. Alternatively: 2-Oxoglutarate + Enzyme N6-(lipoyl)lysine <=> [Dihydrolipoyllysine-residue succinyltransferase] S-succinyldihydrolipoyllysine + CO2 (R01700, EC 1.2.4.2). Catalysed by 2-oxoglutarate dehydrogenase E1 component: sucA.
(5) [Dihydrolipoyllysine-residue succinyltransferase] S-succinyldihydrolipoyllysine => Succinyl-CoA + Enzyme N6-(dihydrolipoyl)lysine. Succinyl-CoA + Enzyme N6-(dihydrolipoyl)lysine <=> CoA + [Dihydrolipoyllysine-residue succinyltransferase] S-succinyldihydrolipoyllysine (R02570, EC 2.3.1.61). Catalysed by 2-oxoglutarate dehydrogenase E2 component (dihydrolipoamide succinyltransferase): sucB2 (OV14_0620).
(6) Enzyme N6-(dihydrolipoyl)lysine <=> Enzyme N6-(lipoyl)lysine. Enzyme N6-(dihydrolipoyl)lysine + NAD+ <=> Enzyme N6-(lipoyl)lysine + NADH + H+ (R07618, EC 1.8.1.4). Catalysed by dihydrolipoyl dehydrogenase: lpdA2 (OV14_0461), lpdA1 (OV14_0614), OV14_2523.
(7) Succinyl-CoA <=> Succinate. ATP + Succinate + CoA <=> ADP + Orthophosphate + Succinyl-CoA (R00405, EC 6.2.1.5). Catalysed by succinyl-CoA synthetase alpha subunit: sucD (OV14_0622); succinyl-CoA synthetase beta subunit: sucC (OV14_0623).
(8) Succinate <=> Fumarate. Quinone + Succinate <=> Hydroquinone + Fumarate (R02164, EC 1.3.5.1). Catalysed by succinate dehydrogenase flavoprotein subunit: sdhA (OV14_0628); succinate dehydrogenase iron-sulfur subunit: sdhB (OV14_0627); succinate dehydrogenase cytochrome b subunit: OV14_0630; succinate dehydrogenase membrane anchor subunit: OV14_0629.
(9) Fumarate <=> (S)-Malate. (S)-Malate <=> Fumarate + H2O (R01082, EC 4.2.1.2). Catalysed by fumarate hydratase, class II: fumC (OV14_3048).
(10) (S)-Malate <=> Oxaloacetate. (S)-Malate + NAD+ <=> Oxaloacetate + NADH + H+ (R00342, EC 1.1.1.37). Catalysed by malate dehydrogenase: OV14_0624.

## Valine/isoleucine biosynthesis, pyruvate => valine / 2-oxobutanoate => isoleucine (module M00019, complete in this genome)
(1) Pyruvate <=> (S)-2-Acetolactate. (S)-2-Acetolactate + CO2 <=> 2 Pyruvate (R00226, EC 2.2.1.6). Catalysed by acetolactate synthase I/II/III large subunit: OV14_1496, ilvI (OV14_3501), ilvG (OV14_3615), ilvI (OV14_a1213), OV14_a1767, OV14_a1918, OV14_b0881; acetolactate synthase I/III small subunit: ilvH (OV14_3500).
(2) (S)-2-Acetolactate <=> 3-Hydroxy-3-methyl-2-oxobutanoic acid (R05071, EC 1.1.1.86). Catalysed by ketol-acid reductoisomerase: ilvC (OV14_3431).
(3) 3-Hydroxy-3-methyl-2-oxobutanoic acid => (R)-2,3-Dihydroxy-3-methylbutanoate. (R)-2,3-Dihydroxy-3-methylbutanoate + NADP+ <=> 3-Hydroxy-3-methyl-2-oxobutanoic acid + NADPH + H+ (R04440, EC 1.1.1.86). Catalysed by ketol-acid reductoisomerase: ilvC.
- Alternative to steps 2-3: (S)-2-Acetolactate => (R)-2,3-Dihydroxy-3-methylbutanoate. (R)-2,3-Dihydroxy-3-methylbutanoate + NADP+ <=> (S)-2-Acetolactate + NADPH + H+ (R04439, EC 1.1.1.86). Catalysed by ketol-acid reductoisomerase: ilvC.
(4) (R)-2,3-Dihydroxy-3-methylbutanoate <=> 3-Methyl-2-oxobutanoic acid. (R)-2,3-Dihydroxy-3-methylbutanoate <=> 3-Methyl-2-oxobutanoic acid + H2O (R04441, EC 4.2.1.9). Catalysed by dihydroxy-acid dehydratase: ilvD1 (OV14_0329).
(5) 3-Methyl-2-oxobutanoic acid <=> L-Valine. L-Valine + 2-Oxoglutarate <=> 3-Methyl-2-oxobutanoic acid + L-Glutamate (R01214, EC 2.6.1.42). Catalysed by branched-chain amino acid aminotransferase: OV14_1961, OV14_3787.
(6) New starting compound: 2-Oxobutanoate <=> (S)-2-Aceto-2-hydroxybutanoate. Pyruvate + 2-Oxobutanoate <=> (S)-2-Aceto-2-hydroxybutanoate + CO2 (R08648, EC 2.2.1.6). Catalysed by acetolactate synthase I/II/III large subunit: OV14_1496, ilvI, ilvG, OV14_a1767, OV14_a1918, OV14_b0881; acetolactate synthase I/III small subunit: ilvH.
(7) (S)-2-Aceto-2-hydroxybutanoate <=> (R)-3-Hydroxy-3-methyl-2-oxopentanoate (R05069, EC 1.1.1.86). Catalysed by ketol-acid reductoisomerase: ilvC.
(8) (R)-3-Hydroxy-3-methyl-2-oxopentanoate => (R)-2,3-Dihydroxy-3-methylpentanoate. (R)-2,3-Dihydroxy-3-methylpentanoate + NADP+ <=> (R)-3-Hydroxy-3-methyl-2-oxopentanoate + NADPH + H+ (R05068, EC 1.1.1.86). Catalysed by ketol-acid reductoisomerase: ilvC.
(9) (R)-2,3-Dihydroxy-3-methylpentanoate <=> (S)-3-Methyl-2-oxopentanoic acid. (R)-2,3-Dihydroxy-3-methylpentanoate <=> (S)-3-Methyl-2-oxopentanoic acid + H2O (R05070, EC 4.2.1.9). Catalysed by dihydroxy-acid dehydratase: ilvD1.
(10) (S)-3-Methyl-2-oxopentanoic acid <=> L-Isoleucine. L-Isoleucine + 2-Oxoglutarate <=> (S)-3-Methyl-2-oxopentanoic acid + L-Glutamate (R02199, EC 2.6.1.42). Catalysed by branched-chain amino acid aminotransferase: OV14_1961, OV14_3787.

## De novo purine biosynthesis, PRPP + glutamine => IMP (module M00048, complete in this genome)
(1) 5-Phospho-alpha-D-ribose 1-diphosphate + L-Glutamine <=> 5-Phosphoribosylamine. 5-Phosphoribosylamine + Diphosphate + L-Glutamate <=> L-Glutamine + 5-Phospho-alpha-D-ribose 1-diphosphate + H2O (R01072, EC 2.4.2.14). Catalysed by amidophosphoribosyltransferase: OV14_2144.
(2) 5-Phosphoribosylamine <=> 5'-Phosphoribosylglycinamide. ATP + 5-Phosphoribosylamine + Glycine <=> ADP + Orthophosphate + 5'-Phosphoribosylglycinamide (R04144, EC 6.3.4.13). Catalysed by phosphoribosylamine---glycine ligase: purD (OV14_1791).
(3) 5'-Phosphoribosylglycinamide <=> 5'-Phosphoribosyl-N-formylglycinamide. 10-Formyltetrahydrofolate + 5'-Phosphoribosylglycinamide <=> Tetrahydrofolate + 5'-Phosphoribosyl-N-formylglycinamide (R04325, EC 2.1.2.2). Catalysed by phosphoribosylglycinamide formyltransferase 1: purN (OV14_2209).
(4) 5'-Phosphoribosyl-N-formylglycinamide <=> 2-(Formamido)-N1-(5'-phosphoribosyl)acetamidine. ATP + 5'-Phosphoribosyl-N-formylglycinamide + L-Glutamine + H2O <=> ADP + Orthophosphate + 2-(Formamido)-N1-(5'-phosphoribosyl)acetamidine + L-Glutamate (R04463, EC 6.3.5.3). Catalysed by phosphoribosylformylglycinamidine synthase subunit PurS: purS (OV14_2947); phosphoribosylformylglycinamidine synthase subunit PurQ / glutaminase: purQ (OV14_2949); phosphoribosylformylglycinamidine synthase subunit PurL: purL (OV14_2952).
(5) 2-(Formamido)-N1-(5'-phosphoribosyl)acetamidine <=> Aminoimidazole ribotide. ATP + 2-(Formamido)-N1-(5'-phosphoribosyl)acetamidine <=> ADP + Orthophosphate + Aminoimidazole ribotide (R04208, EC 6.3.3.1). Catalysed by phosphoribosylformylglycinamidine cyclo-ligase: OV14_2210.
(6) Aminoimidazole ribotide <=> 5-Carboxyamino-1-(5-phospho-D-ribosyl)imidazole. ATP + Aminoimidazole ribotide + HCO3- <=> ADP + Orthophosphate + 5-Carboxyamino-1-(5-phospho-D-ribosyl)imidazole (R07404, EC 6.3.4.18). Catalysed by 5-(carboxyamino)imidazole ribonucleotide synthase: purK (OV14_0279).
(7) 5-Carboxyamino-1-(5-phospho-D-ribosyl)imidazole <=> 1-(5-Phospho-D-ribosyl)-5-amino-4-imidazolecarboxylate (R07405, EC 5.4.99.18). Catalysed by 5-(carboxyamino)imidazole ribonucleotide mutase: OV14_0278.
(8) 1-(5-Phospho-D-ribosyl)-5-amino-4-imidazolecarboxylate <=> 1-(5'-Phosphoribosyl)-5-amino-4-(N-succinocarboxamide)-imidazole. ATP + 1-(5-Phospho-D-ribosyl)-5-amino-4-imidazolecarboxylate + L-Aspartate <=> ADP + Orthophosphate + 1-(5'-Phosphoribosyl)-5-amino-4-(N-succinocarboxamide)-imidazole (R04591, EC 6.3.2.6). Catalysed by phosphoribosylaminoimidazole-succinocarboxamide synthase: purC (OV14_2843), purC (OV14_2946).
(9) 1-(5'-Phosphoribosyl)-5-amino-4-(N-succinocarboxamide)-imidazole <=> 1-(5'-Phosphoribosyl)-5-amino-4-imidazolecarboxamide. 1-(5'-Phosphoribosyl)-5-amino-4-(N-succinocarboxamide)-imidazole <=> Fumarate + 1-(5'-Phosphoribosyl)-5-amino-4-imidazolecarboxamide (R04559, EC 4.3.2.2). Catalysed by adenylosuccinate lyase: OV14_2940.
(10) 1-(5'-Phosphoribosyl)-5-amino-4-imidazolecarboxamide <=> 1-(5'-Phosphoribosyl)-5-formamido-4-imidazolecarboxamide. 10-Formyltetrahydrofolate + 1-(5'-Phosphoribosyl)-5-amino-4-imidazolecarboxamide <=> Tetrahydrofolate + 1-(5'-Phosphoribosyl)-5-formamido-4-imidazolecarboxamide (R04560, EC 2.1.2.3). Catalysed by phosphoribosylaminoimidazolecarboxamide formyltransferase / IMP cyclohydrolase: purH (OV14_0854).
(11) 1-(5'-Phosphoribosyl)-5-formamido-4-imidazolecarboxamide <=> IMP. IMP + H2O <=> 1-(5'-Phosphoribosyl)-5-formamido-4-imidazolecarboxamide (R01127, EC 3.5.4.10). Catalysed by phosphoribosylaminoimidazolecarboxamide formyltransferase / IMP cyclohydrolase: purH.

## Cobalamin biosynthesis, aerobic, uroporphyrinogen III => precorrin 2 => cobyrinate a,c-diamide (module M00925, complete in this genome)
(1) Uroporphyrinogen III <=> Precorrin 2. 2 S-Adenosyl-L-methionine + Uroporphyrinogen III <=> 2 S-Adenosyl-L-homocysteine + Precorrin 2 (R03194, EC 2.1.1.107). Catalysed by uroporphyrin-III C-methyltransferase / precorrin-2 dehydrogenase / sirohydrochlorin ferrochelatase: cysG (OV14_2542), OV14_b0113; uroporphyrin-III C-methyltransferase: cobA (OV14_3182).
(2) Precorrin 2 <=> Precorrin 3A. S-Adenosyl-L-methionine + Precorrin 2 <=> S-Adenosyl-L-homocysteine + Precorrin 3A + H+ (R03948, EC 2.1.1.130). Catalysed by precorrin-2/cobalt-factor-2 C20-methyltransferase: cobI (OV14_0447).
(3) Precorrin 3A <=> Precorrin 3B. Precorrin 3A + Oxygen + NADH + H+ <=> Precorrin 3B + NAD+ + H2O (R05217, EC 1.14.13.83). Catalysed by precorrin-3B synthase: cobG (OV14_0449).
(4) Precorrin 3B <=> Precorrin 4. S-Adenosyl-L-methionine + Precorrin 3B <=> S-Adenosyl-L-homocysteine + Precorrin 4 (R05180, EC 2.1.1.131). Catalysed by precorrin-3B C17-methyltransferase / cobalt-factor III methyltransferase: cobJ (OV14_0446).
(5) Precorrin 4 <=> Precorrin 5. S-Adenosyl-L-methionine + Precorrin 4 <=> S-Adenosyl-L-homocysteine + Precorrin 5 (R05181, EC 2.1.1.133). Catalysed by precorrin-4/cobalt-precorrin-4 C11-methyltransferase: cobM (OV14_0442).
